Pathway: Biosynthesis of amino acids - Phaeobacter inhibens 2.10
KEGG pathway pgl01230
Organism: Phaeobacter inhibens 2.10 (Prokaryotes > Bacteria > Alphaproteobacteria > Phaeobacter)
Projected from a reference pathway through KEGG orthologs, so not all of it need apply to this organism.
Class: Pathway map

This map presents a modular architecture of the biosynthesis pathways of twenty amino acids, which may be viewed as consisting of the core part and its extensions. The core part is the KEGG module for conversion of three-carbon compounds from glyceraldehyde-3P to pyruvate, together with the pathways around serine and glycine. This KEGG module is the most conserved one in the KEGG MODULE database and is found in almost all the completely sequenced genomes. The extensions are the pathways containing the reaction modules RM001, RM033, RM032, and RM002 for biosynthesis of branched-chain amino acids (left) and basic amino acids (bottom), and the pathways for biosynthesis of histidine and aromatic amino acids (top right). It is interesting to note that the so-called essential amino acids that cannot be synthesized in human and other organisms generally appear in these extensions. Furthermore, the bottom extension of basic amino acids appears to be most divergent containing multiple pathways for lysine biosynthesis and multiple gene sets for arginine biosynthesis.

## Valine/isoleucine biosynthesis, pyruvate => valine / 2-oxobutanoate => isoleucine (module M00019, complete in this genome)
1) Pyruvate => (S)-2-Acetolactate. (S)-2-Acetolactate + CO2 <=> 2 Pyruvate (R00226, EC 2.2.1.6). Catalysed by acetolactate synthase I/II/III large subunit: PGA2_239p2050, budB (PGA2_c12330), ilvI (PGA2_c19100); acetolactate synthase I/III small subunit: ilvH (PGA2_c19110).
2) (S)-2-Acetolactate <=> 3-Hydroxy-3-methyl-2-oxobutanoic acid (R05071, EC 1.1.1.86). Catalysed by ketol-acid reductoisomerase: ilvC (PGA2_c06140).
3) 3-Hydroxy-3-methyl-2-oxobutanoic acid => (R)-2,3-Dihydroxy-3-methylbutanoate. (R)-2,3-Dihydroxy-3-methylbutanoate + NADP+ <=> 3-Hydroxy-3-methyl-2-oxobutanoic acid + NADPH + H+ (R04440, EC 1.1.1.86). Catalysed by ketol-acid reductoisomerase: ilvC.
Alternative to steps 2-3: (S)-2-Acetolactate => (R)-2,3-Dihydroxy-3-methylbutanoate. (R)-2,3-Dihydroxy-3-methylbutanoate + NADP+ <=> (S)-2-Acetolactate + NADPH + H+ (R04439, EC 1.1.1.86). Catalysed by ketol-acid reductoisomerase: ilvC.
4) (R)-2,3-Dihydroxy-3-methylbutanoate => 3-Methyl-2-oxobutanoic acid. (R)-2,3-Dihydroxy-3-methylbutanoate <=> 3-Methyl-2-oxobutanoic acid + H2O (R04441, EC 4.2.1.9). Catalysed by dihydroxy-acid dehydratase: livD (PGA2_c27410).
5) 3-Methyl-2-oxobutanoic acid <=> L-Valine. L-Valine + 2-Oxoglutarate <=> 3-Methyl-2-oxobutanoic acid + L-Glutamate (R01214, EC 2.6.1.42). Catalysed by branched-chain amino acid aminotransferase: PGA2_c03570, ilvE (PGA2_c32320).
6) New starting compound: 2-Oxobutanoate => (S)-2-Aceto-2-hydroxybutanoate. Pyruvate + 2-Oxobutanoate <=> (S)-2-Aceto-2-hydroxybutanoate + CO2 (R08648, EC 2.2.1.6). Catalysed by acetolactate synthase I/II/III large subunit: PGA2_239p2050, budB, ilvI; acetolactate synthase I/III small subunit: ilvH.
7) (S)-2-Aceto-2-hydroxybutanoate <=> (R)-3-Hydroxy-3-methyl-2-oxopentanoate (R05069, EC 1.1.1.86). Catalysed by ketol-acid reductoisomerase: ilvC.
8) (R)-3-Hydroxy-3-methyl-2-oxopentanoate => (R)-2,3-Dihydroxy-3-methylpentanoate. (R)-2,3-Dihydroxy-3-methylpentanoate + NADP+ <=> (R)-3-Hydroxy-3-methyl-2-oxopentanoate + NADPH + H+ (R05068, EC 1.1.1.86). Catalysed by ketol-acid reductoisomerase: ilvC.
9) (R)-2,3-Dihydroxy-3-methylpentanoate => (S)-3-Methyl-2-oxopentanoic acid. (R)-2,3-Dihydroxy-3-methylpentanoate <=> (S)-3-Methyl-2-oxopentanoic acid + H2O (R05070, EC 4.2.1.9). Catalysed by dihydroxy-acid dehydratase: livD.
10) (S)-3-Methyl-2-oxopentanoic acid <=> L-Isoleucine. L-Isoleucine + 2-Oxoglutarate <=> (S)-3-Methyl-2-oxopentanoic acid + L-Glutamate (R02199, EC 2.6.1.42). Catalysed by branched-chain amino acid aminotransferase: PGA2_c03570, ilvE.

## Lysine biosynthesis, succinyl-DAP pathway, aspartate => lysine (module M00016, complete in this genome)
1) L-Aspartate => 4-Phospho-L-aspartate. ATP + L-Aspartate <=> ADP + 4-Phospho-L-aspartate (R00480, EC 2.7.2.4). Catalysed by aspartate kinase: lysC (PGA2_c21460).
2) 4-Phospho-L-aspartate => L-Aspartate 4-semialdehyde. L-Aspartate 4-semialdehyde + Orthophosphate + NADP+ <=> 4-Phospho-L-aspartate + NADPH + H+ (R02291, EC 1.2.1.11). Catalysed by aspartate-semialdehyde dehydrogenase: asd (PGA2_c01210).
3) L-Aspartate 4-semialdehyde => (2S,4S)-4-Hydroxy-2,3,4,5-tetrahydrodipicolinate. L-Aspartate 4-semialdehyde + Pyruvate <=> (2S,4S)-4-Hydroxy-2,3,4,5-tetrahydrodipicolinate + H2O (R10147, EC 4.3.3.7). Catalysed by 4-hydroxy-tetrahydrodipicolinate synthase: dapA (PGA2_c26860).
4) (2S,4S)-4-Hydroxy-2,3,4,5-tetrahydrodipicolinate => 2,3,4,5-Tetrahydrodipicolinate. 2,3,4,5-Tetrahydrodipicolinate + NAD+ + H2O <=> (2S,4S)-4-Hydroxy-2,3,4,5-tetrahydrodipicolinate + NADH + H+ (R04198, EC 1.17.1.8). Catalysed by 4-hydroxy-tetrahydrodipicolinate reductase: dapB (PGA2_c31170). Alternatively: 2,3,4,5-Tetrahydrodipicolinate + NADP+ + H2O <=> (2S,4S)-4-Hydroxy-2,3,4,5-tetrahydrodipicolinate + NADPH + H+ (R04199, EC 1.17.1.8). Catalysed by 4-hydroxy-tetrahydrodipicolinate reductase: dapB.
5) 2,3,4,5-Tetrahydrodipicolinate => N-Succinyl-2-L-amino-6-oxoheptanedioate. Succinyl-CoA + 2,3,4,5-Tetrahydrodipicolinate + H2O <=> CoA + N-Succinyl-2-L-amino-6-oxoheptanedioate (R04365, EC 2.3.1.117). Catalysed by 2,3,4,5-tetrahydropyridine-2,6-dicarboxylate N-succinyltransferase: dapD (PGA2_c34490).
6) N-Succinyl-2-L-amino-6-oxoheptanedioate => N-Succinyl-LL-2,6-diaminoheptanedioate. N-Succinyl-LL-2,6-diaminoheptanedioate + 2-Oxoglutarate <=> N-Succinyl-2-L-amino-6-oxoheptanedioate + L-Glutamate (R04475, EC 2.6.1.17). Catalysed by acetylornithine/N-succinyldiaminopimelate aminotransferase: argD (PGA2_c22260).
7) N-Succinyl-LL-2,6-diaminoheptanedioate => LL-2,6-Diaminoheptanedioate. N-Succinyl-LL-2,6-diaminoheptanedioate + H2O <=> Succinate + LL-2,6-Diaminoheptanedioate (R02734, EC 3.5.1.18). Catalysed by succinyl-diaminopimelate desuccinylase: dapE (PGA2_c34600).
8) LL-2,6-Diaminoheptanedioate <=> meso-2,6-Diaminoheptanedioate (R02735, EC 5.1.1.7). Catalysed by diaminopimelate epimerase: dapF (PGA2_c32160).
9) meso-2,6-Diaminoheptanedioate => L-Lysine. meso-2,6-Diaminoheptanedioate <=> L-Lysine + CO2 (R00451, EC 4.1.1.20). Catalysed by diaminopimelate decarboxylase: lysA (PGA2_c03060), PGA2_c13610.

## Shikimate pathway, phosphoenolpyruvate + erythrose-4P => chorismate (module M00022, complete in this genome)
1) Phosphoenolpyruvate + D-Erythrose 4-phosphate => 2-Dehydro-3-deoxy-D-arabino-heptonate 7-phosphate. Phosphoenolpyruvate + D-Erythrose 4-phosphate + H2O <=> 2-Dehydro-3-deoxy-D-arabino-heptonate 7-phosphate + Orthophosphate (R01826, EC 2.5.1.54). Catalysed by 3-deoxy-7-phosphoheptulonate synthase: aroH (PGA2_c15720).
2) 2-Dehydro-3-deoxy-D-arabino-heptonate 7-phosphate => 3-Dehydroquinate. 2-Dehydro-3-deoxy-D-arabino-heptonate 7-phosphate <=> 3-Dehydroquinate + Orthophosphate (R03083, EC 4.2.3.4). Catalysed by 3-dehydroquinate synthase: aroB (PGA2_c14000).
3) 3-Dehydroquinate => 3-Dehydroshikimate. 3-Dehydroquinate <=> 3-Dehydroshikimate + H2O (R03084, EC 4.2.1.10). Catalysed by 3-dehydroquinate dehydratase II: aroQ (PGA2_c15490).
4) 3-Dehydroshikimate => Shikimate. Shikimate + NADP+ <=> 3-Dehydroshikimate + NADPH + H+ (R02413, EC 1.1.1.25). Catalysed by shikimate dehydrogenase: aroE (PGA2_c33350).
5) Shikimate => Shikimate 3-phosphate. ATP + Shikimate <=> ADP + Shikimate 3-phosphate (R02412, EC 2.7.1.71). Catalysed by shikimate kinase: aroK (PGA2_c13990).
6) Shikimate 3-phosphate => 5-O-(1-Carboxyvinyl)-3-phosphoshikimate. Phosphoenolpyruvate + Shikimate 3-phosphate <=> Orthophosphate + 5-O-(1-Carboxyvinyl)-3-phosphoshikimate (R03460, EC 2.5.1.19). Catalysed by 3-phosphoshikimate 1-carboxyvinyltransferase: aroA (PGA2_c04360).
7) 5-O-(1-Carboxyvinyl)-3-phosphoshikimate => Chorismate. 5-O-(1-Carboxyvinyl)-3-phosphoshikimate <=> Chorismate + Orthophosphate (R01714, EC 4.2.3.5). Catalysed by chorismate synthase: aroC (PGA2_c32270).

## Tryptophan biosynthesis, chorismate => tryptophan (module M00023, complete in this genome)
1) Chorismate => Anthranilate. Chorismate + Ammonia <=> Anthranilate + Pyruvate + H2O (R00985, EC 4.1.3.27). Catalysed by anthranilate synthase component I: trpE (PGA2_c16680); anthranilate synthase component II: trpG (PGA2_c16710). Alternatively: Chorismate + L-Glutamine <=> Anthranilate + Pyruvate + L-Glutamate (R00986, EC 4.1.3.27). Catalysed by anthranilate synthase component I: trpE; anthranilate synthase component II: trpG.
2) Anthranilate => N-(5-Phospho-D-ribosyl)anthranilate. N-(5-Phospho-D-ribosyl)anthranilate + Diphosphate <=> Anthranilate + 5-Phospho-alpha-D-ribose 1-diphosphate (R01073, EC 2.4.2.18). Catalysed by anthranilate phosphoribosyltransferase: trpD (PGA2_c16720).
3) N-(5-Phospho-D-ribosyl)anthranilate <=> 1-(2-Carboxyphenylamino)-1-deoxy-D-ribulose 5-phosphate (R03509, EC 5.3.1.24). Catalysed by phosphoribosylanthranilate isomerase: trpF (PGA2_c04410).
4) 1-(2-Carboxyphenylamino)-1-deoxy-D-ribulose 5-phosphate => Indoleglycerol phosphate. 1-(2-Carboxyphenylamino)-1-deoxy-D-ribulose 5-phosphate <=> Indoleglycerol phosphate + CO2 + H2O (R03508, EC 4.1.1.48). Catalysed by indole-3-glycerol phosphate synthase: trpC (PGA2_c16740).
5) Indoleglycerol phosphate => L-Tryptophan. L-Serine + Indoleglycerol phosphate <=> L-Tryptophan + D-Glyceraldehyde 3-phosphate + H2O (R02722, EC 4.2.1.20). Catalysed by tryptophan synthase alpha chain: trpA (PGA2_c04480); tryptophan synthase beta chain: trpB (PGA2_c04420).

## Ornithine biosynthesis, glutamate => ornithine (module M00028, complete in this genome)
1) L-Glutamate => N-Acetyl-L-glutamate. Acetyl-CoA + L-Glutamate <=> CoA + N-Acetyl-L-glutamate (R00259, EC 2.3.1.1). Catalysed by glutamate N-acetyltransferase / amino-acid N-acetyltransferase: argJ (PGA2_c32810).
2) N-Acetyl-L-glutamate => N-Acetyl-L-glutamate 5-phosphate. ATP + N-Acetyl-L-glutamate <=> ADP + N-Acetyl-L-glutamate 5-phosphate (R02649, EC 2.7.2.8). Catalysed by acetylglutamate kinase: argB (PGA2_c28830).
3) N-Acetyl-L-glutamate 5-phosphate => N-Acetyl-L-glutamate 5-semialdehyde. N-Acetyl-L-glutamate 5-semialdehyde + Orthophosphate + NADP+ <=> N-Acetyl-L-glutamate 5-phosphate + NADPH + H+ (R03443, EC 1.2.1.38). Catalysed by N-acetyl-gamma-glutamyl-phosphate reductase: argC (PGA2_c16880).
4) N-Acetyl-L-glutamate 5-semialdehyde => N-Acetylornithine. N-Acetylornithine + 2-Oxoglutarate <=> N-Acetyl-L-glutamate 5-semialdehyde + L-Glutamate (R02283, EC 2.6.1.11). Catalysed by acetylornithine/N-succinyldiaminopimelate aminotransferase: argD.
5) N-Acetylornithine => L-Ornithine. N-Acetylornithine + H2O <=> Acetate + L-Ornithine (R00669, EC 3.5.1.16). Catalysed by acetylornithine deacetylase: argE1 (PGA2_c07610), argE2 (PGA2_c10010). Alternatively: N-Acetylornithine + L-Glutamate <=> L-Ornithine + N-Acetyl-L-glutamate (R02282, EC 2.3.1.35). Catalysed by glutamate N-acetyltransferase / amino-acid N-acetyltransferase: argJ.

## Glycolysis, core module involving three-carbon compounds (module M00002, complete in this genome)
1) Glycerone phosphate <=> D-Glyceraldehyde 3-phosphate. D-Glyceraldehyde 3-phosphate <=> Glycerone phosphate (R01015, EC 5.3.1.1). Catalysed by triosephosphate isomerase (TIM): tpiA (PGA2_c19490).
2) D-Glyceraldehyde 3-phosphate <=> 3-Phospho-D-glyceroyl phosphate. D-Glyceraldehyde 3-phosphate + Orthophosphate + NAD+ <=> 3-Phospho-D-glyceroyl phosphate + NADH + H+ (R01061, EC 1.2.1.12). Catalysed by glyceraldehyde 3-phosphate dehydrogenase (phosphorylating): gapA (PGA2_c05070), gapB (PGA2_c17050), gap (PGA2_c25500).
3) 3-Phospho-D-glyceroyl phosphate <=> 3-Phospho-D-glycerate. ATP + 3-Phospho-D-glycerate <=> ADP + 3-Phospho-D-glyceroyl phosphate (R01512, EC 2.7.2.3). Catalysed by phosphoglycerate kinase: pgk (PGA2_c17330).
4) 3-Phospho-D-glycerate <=> 2-Phospho-D-glycerate. 2-Phospho-D-glycerate <=> 3-Phospho-D-glycerate (R01518, EC 5.4.2.11, 5.4.2.12). Catalysed by 2,3-bisphosphoglycerate-independent phosphoglycerate mutase: gpmI (PGA2_c02360); 2,3-bisphosphoglycerate-dependent phosphoglycerate mutase: PGA2_239p1230.
5) 2-Phospho-D-glycerate <=> Phosphoenolpyruvate. 2-Phospho-D-glycerate <=> Phosphoenolpyruvate + H2O (R00658, EC 4.2.1.11). Catalysed by enolase 1/2/3: eno (PGA2_c11270).
6) Phosphoenolpyruvate => Pyruvate. ATP + Pyruvate <=> ADP + Phosphoenolpyruvate (R00200, EC 2.7.1.40). Catalysed by pyruvate kinase: pykA (PGA2_c06480).

## Pentose phosphate pathway, non-oxidative phase, fructose-6P => ribose-5P (module M00007, complete in this genome)
1) D-Fructose 6-phosphate + D-Glyceraldehyde 3-phosphate <=> D-Erythrose 4-phosphate + D-Xylulose 5-phosphate (R01067, EC 2.2.1.1). Catalysed by transketolase: tktA (PGA2_c17030).
2) D-Erythrose 4-phosphate + D-Fructose 6-phosphate <=> Sedoheptulose 7-phosphate + D-Glyceraldehyde 3-phosphate. Sedoheptulose 7-phosphate + D-Glyceraldehyde 3-phosphate <=> D-Erythrose 4-phosphate + D-Fructose 6-phosphate (R08575, EC 2.2.1.2). Catalysed by transaldolase: tal (PGA2_c05340).
3) Sedoheptulose 7-phosphate + D-Glyceraldehyde 3-phosphate <=> D-Ribose 5-phosphate + D-Xylulose 5-phosphate (R01641, EC 2.2.1.1). Catalysed by transketolase: tktA.
4) D-Xylulose 5-phosphate <=> D-Ribulose 5-phosphate. D-Ribulose 5-phosphate <=> D-Xylulose 5-phosphate (R01529, EC 5.1.3.1). Catalysed by ribulose-phosphate 3-epimerase: rpe (PGA2_c03720).
5) D-Ribulose 5-phosphate <=> D-Ribose 5-phosphate. D-Ribose 5-phosphate <=> D-Ribulose 5-phosphate (R01056, EC 5.3.1.6). Catalysed by ribose 5-phosphate isomerase A: rpiA (PGA2_c21700); ribose 5-phosphate isomerase B: rpiB (PGA2_c10580).

## Serine biosynthesis, glycerate-3P => serine (module M00020, complete in this genome)
1) 3-Phospho-D-glycerate <=> 3-Phosphonooxypyruvate. 3-Phospho-D-glycerate + NAD+ <=> 3-Phosphonooxypyruvate + NADH + H+ (R01513, EC 1.1.1.95). Catalysed by D-3-phosphoglycerate dehydrogenase / 2-oxoglutarate reductase: serA (PGA2_c34330).
2) 3-Phosphonooxypyruvate <=> O-Phospho-L-serine. O-Phospho-L-serine + 2-Oxoglutarate <=> 3-Phosphonooxypyruvate + L-Glutamate (R04173, EC 2.6.1.52). Catalysed by phosphoserine aminotransferase: serC (PGA2_c34340).
3) O-Phospho-L-serine => L-Serine. O-Phospho-L-serine + H2O <=> L-Serine + Orthophosphate (R00582, EC 3.1.3.3). Catalysed by phosphoserine phosphatase: serB (PGA2_c34350).

## Citrate cycle, first carbon oxidation, oxaloacetate => 2-oxoglutarate (module M00010, complete in this genome)
1) Oxaloacetate + Acetyl-CoA => Citrate. Citrate + CoA <=> Acetyl-CoA + H2O + Oxaloacetate (R00351, EC 2.3.3.1, 2.3.3.5). Catalysed by citrate synthase: gltA1 (PGA2_c16800), gltA2 (PGA2_c26800).
2) Citrate => Isocitrate. Citrate <=> cis-Aconitate + H2O (R01325, EC 4.2.1.3). Catalysed by aconitate hydratase: acnA (PGA2_c17920). Then: Isocitrate <=> cis-Aconitate + H2O (R01900, EC 4.2.1.3). Catalysed by aconitate hydratase: acnA. Alternatively: Citrate <=> Isocitrate (R01324, EC 4.2.1.3). Catalysed by aconitate hydratase: acnA.
3) Isocitrate => 2-Oxoglutarate. Isocitrate + NADP+ <=> Oxalosuccinate + NADPH + H+ (R01899, EC 1.1.1.42). Catalysed by isocitrate dehydrogenase: icd (PGA2_c26340). Then: Oxalosuccinate <=> 2-Oxoglutarate + CO2 (R00268, EC 1.1.1.42). Catalysed by isocitrate dehydrogenase: icd. Alternatively: Isocitrate + NADP+ <=> 2-Oxoglutarate + CO2 + NADPH + H+ (R00267, EC 1.1.1.42). Catalysed by isocitrate dehydrogenase: icd.

## Proline biosynthesis, glutamate => proline (module M00015, complete in this genome)
1) L-Glutamate => L-Glutamyl 5-phosphate. ATP + L-Glutamate <=> ADP + L-Glutamyl 5-phosphate (R00239, EC 2.7.2.11). Catalysed by glutamate 5-kinase: proB (PGA2_c15400).
2) L-Glutamyl 5-phosphate => L-Glutamate 5-semialdehyde. L-Glutamate 5-semialdehyde + Orthophosphate + NADP+ <=> L-Glutamyl 5-phosphate + NADPH + H+ (R03313, EC 1.2.1.41). Catalysed by glutamate-5-semialdehyde dehydrogenase: proA (PGA2_c15410).
3) L-Glutamate 5-semialdehyde => (S)-1-Pyrroline-5-carboxylate. L-Glutamate 5-semialdehyde <=> (S)-1-Pyrroline-5-carboxylate + H2O (R03314). Non-enzymatic.
4) (S)-1-Pyrroline-5-carboxylate => L-Proline. L-Proline + NADP+ <=> (S)-1-Pyrroline-5-carboxylate + NADPH + H+ (R01251, EC 1.5.1.2). Catalysed by pyrroline-5-carboxylate reductase: proC1 (PGA2_c22700), proC2 (PGA2_c23470).

## Arginine biosynthesis, ornithine => arginine (module M00844, complete in this genome)
1) Carbamoyl phosphate + L-Ornithine => L-Citrulline. Carbamoyl phosphate + L-Ornithine <=> Orthophosphate + L-Citrulline (R01398, EC 2.1.3.3). Catalysed by ornithine carbamoyltransferase: argF (PGA2_c22250).
2) L-Citrulline + L-Aspartate => N-(L-Arginino)succinate. ATP + L-Citrulline + L-Aspartate <=> AMP + Diphosphate + N-(L-Arginino)succinate (R01954, EC 6.3.4.5). Catalysed by argininosuccinate synthase: argG (PGA2_c33130).
3) N-(L-Arginino)succinate => L-Arginine + Fumarate. N-(L-Arginino)succinate <=> Fumarate + L-Arginine (R01086, EC 4.3.2.1). Catalysed by argininosuccinate lyase: argH (PGA2_c03040).

## Cysteine biosynthesis, serine => cysteine (module M00021, complete in this genome)
1) L-Serine => O-Acetyl-L-serine. L-Serine + Acetyl-CoA <=> O-Acetyl-L-serine + CoA (R00586, EC 2.3.1.30). Catalysed by serine O-acetyltransferase: cysE (PGA2_c17390).
2) O-Acetyl-L-serine + Hydrogen sulfide => L-Cysteine. O-Acetyl-L-serine + Hydrogen sulfide <=> L-Cysteine + Acetate (R00897, EC 2.5.1.47). Catalysed by cysteine synthase: cysK (PGA2_c13850).

## Methionine biosynthesis, aspartate => homoserine => methionine (module M00017, partly present)
1) L-Aspartate => 4-Phospho-L-aspartate. Reaction R00480 (lysC), as in step 1 of module M00016.
2) 4-Phospho-L-aspartate => L-Aspartate 4-semialdehyde. Reaction R02291 (asd), as in step 2 of module M00016.
3) L-Aspartate 4-semialdehyde => L-Homoserine. L-Homoserine + NAD+ <=> L-Aspartate 4-semialdehyde + NADH + H+ (R01773, EC 1.1.1.3). Catalysed by homoserine dehydrogenase: hom (PGA2_c08390). Alternatively: L-Homoserine + NADP+ <=> L-Aspartate 4-semialdehyde + NADPH + H+ (R01775, EC 1.1.1.3). Catalysed by homoserine dehydrogenase: hom.
4) L-Homoserine => O-Succinyl-L-homoserine. Succinyl-CoA + L-Homoserine <=> CoA + O-Succinyl-L-homoserine (R01777, EC 2.3.1.46). Catalysed by homoserine O-succinyltransferase/O-acetyltransferase: metA (PGA2_c14480).
5) O-Succinyl-L-homoserine => L-Cystathionine. Reaction R03260. No gene is listed for this step.
6) From the product of step 3: L-Homoserine => O-Phospho-L-homoserine. Reaction R01771. No gene is listed for this step.
7) O-Phospho-L-homoserine => L-Cystathionine. Reaction R13363. No gene is listed for this step.
8) L-Cystathionine => L-Homocysteine. L-Cystathionine + H2O <=> L-Homocysteine + Ammonia + Pyruvate (R01286, EC 4.4.1.13). Catalysed by cysteine-S-conjugate beta-lyase: patB (PGA2_c30030).
9) L-Homocysteine => L-Methionine. 5-Methyltetrahydrofolate + L-Homocysteine <=> Tetrahydrofolate + L-Methionine (R00946, EC 2.1.1.13). Catalysed by 5-methyltetrahydrofolate--homocysteine methyltransferase: PGA2_c13310, PGA2_c15880. Alternatively: 5-Methyltetrahydropteroyltri-L-glutamate + L-Homocysteine <=> Tetrahydropteroyltri-L-glutamate + L-Methionine (R04405, EC 2.1.1.14). Catalysed by 5-methyltetrahydropteroyltriglutamate--homocysteine methyltransferase: PGA2_c25450.

## Histidine biosynthesis, PRPP => histidine (module M00026, partly present)
1) 5-Phospho-alpha-D-ribose 1-diphosphate => 1-(5-Phospho-D-ribosyl)-ATP. 1-(5-Phospho-D-ribosyl)-ATP + Diphosphate <=> ATP + 5-Phospho-alpha-D-ribose 1-diphosphate (R01071, EC 2.4.2.17). Catalysed by ATP phosphoribosyltransferase: hisG (PGA2_c27780); ATP phosphoribosyltransferase regulatory subunit: PGA2_c27790.
2) 1-(5-Phospho-D-ribosyl)-ATP => Phosphoribosyl-AMP. 1-(5-Phospho-D-ribosyl)-ATP + H2O <=> Phosphoribosyl-AMP + Diphosphate (R04035, EC 3.6.1.31). Catalysed by phosphoribosyl-ATP pyrophosphohydrolase: hisE (PGA2_c09120).
3) Phosphoribosyl-AMP => 5-(5-Phospho-D-ribosylaminoformimino)-1-(5-phosphoribosyl)-imidazole-4-carboxamide. Phosphoribosyl-AMP + H2O <=> 5-(5-Phospho-D-ribosylaminoformimino)-1-(5-phosphoribosyl)-imidazole-4-carboxamide (R04037, EC 3.5.4.19). Catalysed by phosphoribosyl-AMP cyclohydrolase: hisl (PGA2_c14290).
4) 5-(5-Phospho-D-ribosylaminoformimino)-1-(5-phosphoribosyl)-imidazole-4-carboxamide <=> N-(5'-Phospho-D-1'-ribulosylformimino)-5-amino-1-(5''-phospho-D-ribosyl)-4-imidazolecarboxamide (R04640, EC 5.3.1.16). Catalysed by phosphoribosylformimino-5-aminoimidazole carboxamide ribotide isomerase: hisA (PGA2_c09160), PGA2_c17610.
5) N-(5'-Phospho-D-1'-ribulosylformimino)-5-amino-1-(5''-phospho-D-ribosyl)-4-imidazolecarboxamide => D-erythro-1-(Imidazol-4-yl)glycerol 3-phosphate. N-(5'-Phospho-D-1'-ribulosylformimino)-5-amino-1-(5''-phospho-D-ribosyl)-4-imidazolecarboxamide + L-Glutamine <=> D-erythro-1-(Imidazol-4-yl)glycerol 3-phosphate + 1-(5'-Phosphoribosyl)-5-amino-4-imidazolecarboxamide + L-Glutamate (R04558, EC 4.3.2.10). Catalysed by imidazole glycerol-phosphate synthase subunit HisF: hisF (PGA2_c09130); imidazole glycerol-phosphate synthase subunit HisH: hisH (PGA2_c09210).
6) D-erythro-1-(Imidazol-4-yl)glycerol 3-phosphate => 3-(Imidazol-4-yl)-2-oxopropyl phosphate. D-erythro-1-(Imidazol-4-yl)glycerol 3-phosphate <=> 3-(Imidazol-4-yl)-2-oxopropyl phosphate + H2O (R03457, EC 4.2.1.19). Catalysed by imidazoleglycerol-phosphate dehydratase: hisB (PGA2_c09220).
7) 3-(Imidazol-4-yl)-2-oxopropyl phosphate => L-Histidinol phosphate. L-Histidinol phosphate + 2-Oxoglutarate <=> 3-(Imidazol-4-yl)-2-oxopropyl phosphate + L-Glutamate (R03243, EC 2.6.1.9). Catalysed by histidinol-phosphate aminotransferase: PGA2_c21950, hisC (PGA2_c23240).
8) L-Histidinol phosphate => L-Histidinol. Reaction R03013. No gene is listed for this step.
9) L-Histidinol => L-Histidinal. L-Histidinol + NAD+ <=> L-Histidinal + NADH + H+ (R03012, EC 1.1.1.23). Catalysed by histidinol dehydrogenase: hisD1 (PGA2_c01490).
10) L-Histidinal => L-Histidine. L-Histidinal + H2O + NAD+ <=> L-Histidine + NADH + H+ (R01163, EC 1.1.1.23). Catalysed by histidinol dehydrogenase: hisD1.

## Phenylalanine biosynthesis, chorismate => phenylpyruvate => phenylalanine (module M00024, partly present)
1) Chorismate <=> Prephenate (R01715, EC 5.4.99.5). Catalysed by chorismate mutase: PGA2_c30290.
2) Prephenate => Phenylpyruvate. Prephenate <=> Phenylpyruvate + H2O + CO2 (R01373, EC 4.2.1.51). Catalysed by prephenate dehydratase: PGA2_c28110.
3) Phenylpyruvate => L-Phenylalanine. L-Phenylalanine + 2-Oxoglutarate <=> Phenylpyruvate + L-Glutamate (R00694, EC 2.6.1.1, 2.6.1.9). Catalysed by aspartate aminotransferase: aatA (PGA2_c20100); aspartate aminotransferase: tyrB (PGA2_c27340); histidinol-phosphate aminotransferase: PGA2_c21950, hisC.

## Tyrosine biosynthesis, chorismate => HPP => tyrosine (module M00025, partly present)
1) Chorismate => Prephenate. Reaction R01715 (PGA2_c30290), as in step 1 of module M00024.
2) Prephenate => 3-(4-Hydroxyphenyl)pyruvate. Prephenate + NAD+ <=> 3-(4-Hydroxyphenyl)pyruvate + CO2 + NADH + H+ (R01728, EC 1.3.1.12). Catalysed by cyclohexadieny/prephenate dehydrogenase: tyrC (PGA2_c23230); prephenate dehydrogenase: PGA2_c06250.
3) 3-(4-Hydroxyphenyl)pyruvate => L-Tyrosine. L-Tyrosine + 2-Oxoglutarate <=> 3-(4-Hydroxyphenyl)pyruvate + L-Glutamate (R00734, EC 2.6.1.1, 2.6.1.9). Catalysed by aspartate aminotransferase: aatA; aspartate aminotransferase: tyrB; histidinol-phosphate aminotransferase: PGA2_c21950, hisC.

## Isoleucine biosynthesis, pyruvate => 2-oxobutanoate (module M00535, partly present)
1) Pyruvate => (R)-2-Methylmalate. Reaction R07399. No gene is listed for this step.
2) (R)-2-Methylmalate => 2-Methylmaleate. (R)-2-Methylmalate <=> 2-Methylmaleate + H2O (R03896, EC 4.2.1.35). Catalysed by 3-isopropylmalate/(R)-2-methylmalate dehydratase large subunit: leuC (PGA2_c27690); 3-isopropylmalate/(R)-2-methylmalate dehydratase small subunit: leuD (PGA2_c27700).
3) 2-Methylmaleate => D-erythro-3-Methylmalate. 2-Methylmaleate + H2O <=> D-erythro-3-Methylmalate (R03898, EC 4.2.1.35). Catalysed by 3-isopropylmalate/(R)-2-methylmalate dehydratase large subunit: leuC; 3-isopropylmalate/(R)-2-methylmalate dehydratase small subunit: leuD.
4) D-erythro-3-Methylmalate => 2-Oxobutanoate. 2-Oxobutanoate + CO2 + NADH + H+ <=> D-erythro-3-Methylmalate + NAD+ (R00994, EC 1.1.1.85). Catalysed by 3-isopropylmalate dehydrogenase: leuB (PGA2_c27740).

## Further reactions
N-Acetyl-L-citrulline => L-Citrulline. N-Acetyl-L-citrulline + H2O <=> Acetate + L-Citrulline (R09107, EC 3.5.1.16). Catalysed by acetylornithine deacetylase: argE1, argE2.
L-Threonine => 2-Oxobutanoate. L-Threonine <=> 2-Oxobutanoate + Ammonia (R00996, EC 4.3.1.19). Catalysed by threonine dehydratase: PGA2_c04140, ilvA (PGA2_c33110), PGA2_c34470.
L-Methionine => S-Adenosyl-L-methionine. Orthophosphate + Diphosphate + S-Adenosyl-L-methionine <=> ATP + L-Methionine + H2O (R00177, EC 2.5.1.6). Catalysed by S-adenosylmethionine synthetase: metK (PGA2_c04330).
L-Arginine => L-Ornithine + Urea. L-Arginine + H2O <=> L-Ornithine + Urea (R00551, EC 3.5.3.1). Catalysed by arginase: arcA (PGA2_c16200).
O-Phospho-L-homoserine => L-Threonine. O-Phospho-L-homoserine + H2O <=> L-Threonine + Orthophosphate (R01466, EC 4.2.3.1). Catalysed by threonine synthase: thrC (PGA2_c05870).
D-Fructose 1,6-bisphosphate <=> D-Glyceraldehyde 3-phosphate. D-Fructose 1,6-bisphosphate <=> Glycerone phosphate + D-Glyceraldehyde 3-phosphate (R01068, EC 4.1.2.13). Catalysed by fructose-bisphosphate aldolase, class I: fda (PGA2_c21930); fructose-bisphosphate aldolase, class II: PGA2_c06720.
L-Arogenate => L-Tyrosine. L-Arogenate + NAD+ <=> L-Tyrosine + CO2 + NADH + H+ (R00732, EC 1.3.1.43). Catalysed by cyclohexadieny/prephenate dehydrogenase: tyrC.
L-Arogenate => L-Phenylalanine. L-Arogenate <=> L-Phenylalanine + H2O + CO2 (R00691, EC 4.2.1.51). Catalysed by prephenate dehydratase: PGA2_c28110.
D-Ribose 5-phosphate => 5-Phospho-alpha-D-ribose 1-diphosphate. ATP + D-Ribose 5-phosphate <=> AMP + 5-Phospho-alpha-D-ribose 1-diphosphate (R01049, EC 2.7.6.1). Catalysed by ribose-phosphate pyrophosphokinase: prs (PGA2_c23050).
N6-(L-1,3-Dicarboxypropyl)-L-lysine => L-Lysine. N6-(L-1,3-Dicarboxypropyl)-L-lysine + NAD+ + H2O <=> L-Lysine + 2-Oxoglutarate + NADH + H+ (R00715, EC 1.5.1.7). Catalysed by saccharopine dehydrogenase (NAD+, L-lysine forming): PGA2_c30960.
Pyruvate => Oxaloacetate. ATP + Pyruvate + HCO3- <=> ADP + Orthophosphate + Oxaloacetate (R00344, EC 6.4.1.1). Catalysed by pyruvate carboxylase: pyc (PGA2_c09310).
3-Methyl-2-oxobutanoic acid => alpha-Isopropylmalate. alpha-Isopropylmalate + CoA <=> Acetyl-CoA + 3-Methyl-2-oxobutanoic acid + H2O (R01213, EC 2.3.3.13). Catalysed by 2-isopropylmalate synthase: PGA2_c16290, leuA (PGA2_c24500).
alpha-Isopropylmalate => (2R,3S)-3-Isopropylmalate. (2R,3S)-3-Isopropylmalate <=> alpha-Isopropylmalate (R10170, EC 4.2.1.33). Catalysed by 3-isopropylmalate/(R)-2-methylmalate dehydratase large subunit: leuC; 3-isopropylmalate/(R)-2-methylmalate dehydratase small subunit: leuD.
(2R,3S)-3-Isopropylmalate => 4-Methyl-2-oxopentanoate. (2R,3S)-3-Isopropylmalate + NAD+ <=> 4-Methyl-2-oxopentanoate + CO2 + NADH + H+ (R10052, EC 1.1.1.85). Catalysed by 3-isopropylmalate dehydrogenase: leuB.
L-Aspartate <=> Oxaloacetate. L-Aspartate + 2-Oxoglutarate <=> Oxaloacetate + L-Glutamate (R00355, EC 2.6.1.1). Catalysed by aspartate aminotransferase: aatA; aspartate aminotransferase: tyrB.
L-Glutamate => L-Glutamine. ATP + L-Glutamate + Ammonia <=> ADP + Orthophosphate + L-Glutamine (R00253, EC 6.3.1.2). Catalysed by glutamine synthetase: PGA2_c05110, puuA1 (PGA2_c11350), puuA2 (PGA2_c11370), glnA (PGA2_c17810), PGA2_c21290, PGA2_c25200, PGA2_c28550.
L-Glutamine => L-Glutamate. 2 L-Glutamate + NADP+ <=> L-Glutamine + 2-Oxoglutarate + NADPH + H+ (R00114, EC 1.4.1.13). Catalysed by glutamate synthase (NADPH) large chain: gltB (PGA2_c34290); glutamate synthase (NADPH) small chain: gltD (PGA2_c34280).
L-Threonine <=> Glycine. L-Threonine <=> Glycine + Acetaldehyde (R00751, EC 4.1.2.48). Catalysed by threonine aldolase: ltaE1 (PGA2_c23010), ltaE2 (PGA2_c23480), ltaE3 (PGA2_c23490), ltaA (PGA2_c23500).
Glycine <=> L-Serine. 5,10-Methylenetetrahydrofolate + Glycine + H2O <=> Tetrahydrofolate + L-Serine (R00945, EC 2.1.2.1). Catalysed by glycine hydroxymethyltransferase: glyA (PGA2_c11870), PGA2_c22590.
L-Serine => Pyruvate. L-Serine <=> Pyruvate + Ammonia (R00220, EC 4.3.1.17, 4.3.1.19). Catalysed by L-serine dehydratase: tdcG (PGA2_c21730); threonine dehydratase: PGA2_c04140, ilvA, PGA2_c34470.
L-Ornithine => L-Proline. L-Ornithine <=> L-Proline + Ammonia (R00671, EC 4.3.1.12). Catalysed by ornithine cyclodeaminase: arcB (PGA2_c16220).
(S)-1-Pyrroline-5-carboxylate => L-Proline. L-Proline + NAD+ <=> (S)-1-Pyrroline-5-carboxylate + NADH + H+ (R01248, EC 1.5.1.2). Catalysed by pyrroline-5-carboxylate reductase: proC1, proC2.
O-Phospho-L-serine => L-Cysteine. O-Phospho-L-serine + Hydrogen sulfide <=> L-Cysteine + Orthophosphate (R07274, EC 2.5.1.47). Catalysed by cysteine synthase: cysK.
L-Histidinol => L-Histidine. L-Histidinol + 2 NAD+ + H2O <=> L-Histidine + 2 NADH + 2 H+ (R01158, EC 1.1.1.23). Catalysed by histidinol dehydrogenase: hisD1.
L-Leucine <=> 4-Methyl-2-oxopentanoate. L-Leucine + 2-Oxoglutarate <=> 4-Methyl-2-oxopentanoate + L-Glutamate (R01090, EC 2.6.1.42). Catalysed by branched-chain amino acid aminotransferase: PGA2_c03570, ilvE.

## Modules complete in this genome
Valine/isoleucine biosynthesis, pyruvate => valine / 2-oxobutanoate => isoleucine (M00019)
Serine biosynthesis, glycerate-3P => serine (M00020)
Cysteine biosynthesis, serine => cysteine (M00021)
Shikimate pathway, phosphoenolpyruvate + erythrose-4P => chorismate (M00022)
Tryptophan biosynthesis, chorismate => tryptophan (M00023)
Ornithine biosynthesis, glutamate => ornithine (M00028)
Citrate cycle, first carbon oxidation, oxaloacetate => 2-oxoglutarate (M00010)
Glycolysis, core module involving three-carbon compounds (M00002)
PRPP biosynthesis, ribose-5P => PRPP (M00005)
Pentose phosphate pathway, non-oxidative phase, fructose-6P => ribose-5P (M00007)
Proline biosynthesis, glutamate => proline (M00015)
Lysine biosynthesis, succinyl-DAP pathway, aspartate => lysine (M00016)
Isoleucine biosynthesis, threonine => 2-oxobutanoate => isoleucine (M00570)
Leucine biosynthesis, 2-oxoisovalerate => 2-oxoisocaproate (M00432)
Arginine biosynthesis, ornithine => arginine (M00844)
